L_lactis_NZ9000 (DriesClose/Validation-PaRMMoSaHN): TRPSYN-PWY2
Organism: an organism or community that the file does not name
8 reactions and 8 genes.

- NH3 + Chorismate → H2O + H+ + Pyruvate + Anthranilate in the cytosol. chorismate pyruvate-lyase (amino-accepting; anthranilate-forming) (EC 4.1.3.27), encoded by KDHFCO_05410 and (KDHFCO_05415 or KDHFCO_06030).
- PRPP + Anthranilate → PPi + H+ + N-5-phosphoribosyl-anthranilate in the cytosol. N-(5-Phospho-D-ribosyl)anthranilate:pyrophosphate phosphoribosyl-transferase (EC 2.4.2.18), encoded by KDHFCO_05420.
- N-5-phosphoribosyl-anthranilate ⇌ 1-(2-carboxyphenylamino)-1-deoxyribulose 5-phosphate in the cytosol. N-(5-Phospho-beta-D-ribosyl)anthranilate ketol-isomerase (EC 5.3.1.24), encoded by KDHFCO_06760.
- H+ + 1-(2-carboxyphenylamino)-1-deoxyribulose 5-phosphate → H2O + CO2 + Indoleglycerol phosphate in the cytosol. 1-(2-Carboxyphenylamino)-1-deoxy-D-ribulose-5-phosphate carboxy-lyase(cyclizing) (EC 4.1.1.48), encoded by KDHFCO_05445.
- Indoleglycerol phosphate ⇌ indol + Glyceraldehyde3-phosphate in the cytosol. (1S,2R)-1-C-(indol-3-yl)glycerol 3-phosphate D-glyceraldehyde-3-phosphate-lyase (EC 4.2.1.20), encoded by KDHFCO_05460 and KDHFCO_05465.
- L-Serine + indol → H2O + L-Tryptophan in the cytosol. L-serine hydro-lyase (adding indole; L-tryptophan-forming) (EC 4.2.1.20), encoded by KDHFCO_05460 and KDHFCO_05465.
- L-Serine + Indoleglycerol phosphate → H2O + L-Tryptophan + Glyceraldehyde3-phosphate in the cytosol. L-serine hydro-lyase [adding 1-C-(indol-3-yl)glycerol 3-phosphate; L-tryptophan and glyceraldehyde-3-phosphate-forming] (EC 4.2.1.20), encoded by KDHFCO_05460 and KDHFCO_05465.
- L-Glutamine + Chorismate → H+ + Pyruvate + L-Glutamate + Anthranilate in the cytosol. Chorismate pyruvate-lyase (amino-accepting) (EC 4.1.3.27), encoded by KDHFCO_05410 and (KDHFCO_05415 or KDHFCO_06030).